# Cardiolipin Biosynthesis CL(15:0/i-16:0/i-20:0/25:0) (SMP0663644)

Organism: Rattus norvegicus
Category: Metabolite Pathway / Metabolic
Propagated by homology from SMP0223131

## Description
Cardiolipin (CL) is an important component of the inner mitochondrial membrane where it constitutes about 20% of the total lipid composition. It is essential for the optimal function of numerous enzymes that are involved in mitochondrial energy metabolism (Wikipedia). Cardiolipin biosynthesis occurs mainly in the mitochondria, but there also exists an alternative synthesis route for CDP-diacylglycerol that takes place in the endoplasmic reticulum. This second route may supplement this pathway. All membrane-localized enzymes are coloured dark green in the image. First, dihydroxyacetone phosphate (or glycerone phosphate) from glycolysis is used by the cytosolic enzyme glycerol-3-phosphate dehydrogenase [NAD(+)] to synthesize sn-glycerol 3-phosphate. Second, the mitochondrial outer membrane enzyme glycerol-3-phosphate acyltransferase esterifies an acyl-group to the sn-1 position of sn-glycerol 3-phosphate to form 1-acyl-sn-glycerol 3-phosphate (lysophosphatidic acid or LPA). Third, the enzyme 1-acyl-sn-glycerol-3-phosphate acyltransferase converts LPA into phosphatidic acid (PA or 1,2-diacyl-sn-glycerol 3-phosphate) by esterifying an acyl-group to the sn-2 position of the glycerol backbone. PA is then transferred to the inner mitochondrial membrane to continue cardiolipin synthesis. Fourth, magnesium-dependent phosphatidate cytidylyltransferase catalyzes the conversion of PA into CDP-diacylglycerol. Fifth, CDP-diacylglycerol--glycerol-3-phosphate 3-phosphatidyltransferase synthesizes phosphatidylglycerophosphate (PGP). Sixth, phosphatidylglycerophosphatase and protein-tyrosine phosphatase dephosphorylates PGP to form phosphatidylglycerol (PG). Last, cardiolipin synthase catalyzes the synthesis of cardiolipin by transferring a phosphatidyl group from a second CDP-diacylglycerol to PG. It requires a divalent metal cation cofactor.

## References
PMID 15057822, PMID 22673903, PMID 15489334, PMID 15632090